One subsystem of AGORA2 Escherichia coli DEC10C, a genome-scale metabolic model of Escherichia coli DEC10C, version 2.01: 26 reactions and 38 genes.

1. aconitase (half-reaction A, Citrate hydro-lyase), EC 4.2.1.3
   Citrate <-> cis-Aconitate + H2O  (cytosol)
   Genes: BD55_RS01585 or (BD55_RS10840 and BD55_RS10840)

2. aconitase (half-reaction B, Isocitrate hydro-lyase), EC 4.2.1.3
   cis-Aconitate + H2O <-> Isocitrate  (cytosol)
   Genes: BD55_RS01585 or (BD55_RS10840 and BD55_RS10840)

3. isocitrate dehydrogenase NAD irreversible
   Isocitrate + NAD+ -> 2-Oxoglutarate + CO2 + NADH  (cytosol)

4. 2-oxoglutarate dehydrogenase, EC 1.2.4.2
   2-Oxoglutarate + H+ + Thiamine diphosphate -> 3-Carboxy-1-hydroxypropyl-ThPP + CO2  (cytosol)
   Genes: 868182.3.1078_11.peg or 868182.3.1079_12.peg or 868182.3.301_13.peg

5. 3-Carboxy-1-hydroxypropyl-ThPP:lipoamide, EC 1.2.4.2
   3-Carboxy-1-hydroxypropyl-ThPP + lipoamide <-> S-Succinyldihydrolipoamide + Thiamine diphosphate  (cytosol)
   Genes: 868182.3.1078_11.peg or 868182.3.1079_12.peg or 868182.3.301_13.peg

6. Isocitrate Dehydrogenase (NADP), EC 1.1.1.42
   Isocitrate + NADP+ -> 2-Oxoglutarate + CO2 + NADPH  (cytosol)
   Genes: 868182.3.1996_7.peg

7. Isocitrate lyase, EC 4.1.3.1
   Isocitrate -> glyoxylate + Succinate  (cytosol)
   Genes: 868182.3.5472_41.peg

8. succinate dehydrogenase
   FAD + Succinate -> FADH2 + Fumarate  (cytosol)

9. fumarate reductase, EC 1.3.99.1
   Fumarate + Menaquinol 8 -> Menaquinone 8 + Succinate  (cytosol)
   Genes: 868182.3.5701_26.peg or 868182.3.5702_24.peg or 868182.3.5704_22.peg

10. Malate dehydrogenase (menaquinone 8 as acceptor), EC 1.1.5.4
   L-malate + Menaquinone 8 -> Menaquinol 8 + Oxaloacetate  (cytosol)
   Genes: 868182.3.3385_40.peg

11. Malate Dehydrogenase, EC 1.1.1.299, 1.1.1.37
   L-malate + NAD+ <-> H+ + NADH + Oxaloacetate  (cytosol)
   Genes: 868182.3.1216_38.peg or 868182.3.4690_38.peg

12. ITP oxaloacetate carboxy lyase adding ITP phosphoenolpyruvate forming, irreversible
   ITP(3-) + Oxaloacetate -> CO2 + IDP(3-) + Phosphoenolpyruvate  (cytosol)
   Genes: BD55_RS26600

13. Oxaloacetate synthase, reversible, EC 2.3.3.1, 2.3.3.3, 4.1.3.7
   Citrate + CoA + H+ <-> Acetyl-CoA + H2O + Oxaloacetate  (cytosol)
   Genes: 868182.3.1071.peg

14. phosphoenolpyruvate carboxykinase, EC 4.1.1.49
   ATP + Oxaloacetate -> ADP + CO2 + Phosphoenolpyruvate  (cytosol)
   Genes: BD55_RS24120

15. succinate dehydrogenase (irreversible) (menaquinone8)
   Menaquinone 8 + Succinate -> Fumarate + Menaquinol 8  (cytosol)
   Genes: 868182.3.1073_29.peg or 868182.3.1074_33.peg

16. fumarate reductase, EC 1.3.99.1
   2-Demethylmenaquinol 8 + Fumarate -> 2-Demethylmenaquinone 8 + Succinate  (cytosol)
   Genes: 868182.3.5701_26.peg or 868182.3.5702_24.peg or 868182.3.5704_22.peg

17. succinate dehydrogenase (irreversible), EC 1.3.5.2
   Ubiquinone-8 + Succinate -> Fumarate + Ubiquinol-8  (cytosol)
   Genes: 868182.3.1073_29.peg or 868182.3.1074_33.peg

18. fumarate reductase, EC 1.3.99.1
   Fumarate + Ubiquinol-8 -> Ubiquinone-8 + Succinate  (cytosol)

19. succinyl-CoA synthetase (ADP-forming), EC 6.2.1.5
   ATP + CoA + Succinate <-> ADP + phosphate + Succinyl-CoA  (cytosol)
   Genes: 868182.3.1080_21.peg or 868182.3.1081_20.peg

20. succinyl-CoA:enzyme N6-(dihydrolipoyl)lysine S-succinyltransferase, irreversible
   dihydrolipoamide + Succinyl-CoA -> S-Succinyldihydrolipoamide + CoA  (cytosol)
   Genes: 868182.3.1078_11.peg or 868182.3.1079_12.peg or 868182.3.301_13.peg

21. Fumarase, EC 4.2.1.2
   Fumarate + H2O <-> L-malate  (cytosol)
   Genes: 868182.3.2572_36.peg or 868182.3.2573_34.peg or 868182.3.5600_34.peg or 868182.3.5685_36.peg

22. (S)-Malate:FAD oxidoreductase, irreversible
   FAD + L-malate -> FADH2 + Oxaloacetate  (cytosol)
   Genes: BD55_RS16815 or WP_000758074.1

23. Malate dehydrogenase (ubiquinone 8 as acceptor), EC 1.1.5.4
   L-malate + Ubiquinone-8 -> Oxaloacetate + Ubiquinol-8  (cytosol)
   Genes: 868182.3.3385_40.peg

24. malic enzyme (NAD), EC 1.1.1.38
   L-malate + NAD+ -> CO2 + NADH + Pyruvate  (cytosol)
   Genes: BD55_RS11935 or WP_000433464.1

25. Citrate Lyase, EC 4.1.3.6
   Citrate -> Acetate + Oxaloacetate  (cytosol)
   Genes: BD55_RS04935 or BD55_RS04930 or BD55_RS04940

26. succinate dehyrdogenase, EC 1.3.99.1
   FADH2 + Ubiquinone-8 <-> FAD + Ubiquinol-8  (cytosol)
   Genes: ((WP_000775549.1 or BD55_RS05455 or BD55_RS28420) and (BD55_RS28415 or BD55_RS05460)) or BD55_RS05445 or BD55_RS05450

Genes: 868182.3.1078_11.peg, 868182.3.1079_12.peg, 868182.3.301_13.peg, BD55_RS01585, BD55_RS10840, BD55_RS04935, BD55_RS04930, BD55_RS04940, 868182.3.5701_26.peg, 868182.3.5702_24.peg, 868182.3.5704_22.peg, 868182.3.2572_36.peg, 868182.3.2573_34.peg, 868182.3.5600_34.peg, 868182.3.5685_36.peg, 868182.3.1996_7.peg, 868182.3.5472_41.peg, BD55_RS16815, WP_000758074.1, 868182.3.1216_38.peg, 868182.3.4690_38.peg, 868182.3.3385_40.peg, BD55_RS11935, WP_000433464.1, BD55_RS26600, 868182.3.1071.peg, BD55_RS24120, WP_000775549.1, BD55_RS05455, BD55_RS28420, BD55_RS28415, BD55_RS05460, BD55_RS05445, BD55_RS05450, 868182.3.1073_29.peg, 868182.3.1074_33.peg, 868182.3.1080_21.peg, 868182.3.1081_20.peg

Subsystem: Citric acid cycle